queuosine biosynthesis in Citrobacter portucalensis
Subsystem of Citrobacter_portucalensis_Metacyc (JunGeng/Microbiota-D3), a genome-scale metabolic model of Citrobacter portucalensis. It holds 4 reactions and 4 genes.

reaction | equation | compartment | EC | gene rule | PMID
RXN0-4022: 7-cyano-7-deazaguanine reductase | preQ0 + 2 NADPH + 3 H+ => preQ1 + 2 NADP+ | system | 1.7.1.13 | queF [WP_003825665.1] | -
RXN0-1321: tRNA-guanine transglycosylase | preQ1 + 16S rRNA guanine => guanine + a 7-aminomethyl-7-deazaguanine at position 34 of a tRNA containing GUN anticodon | system | 2.4.2.29 | tgt [WP_003021535.1] | -
RXN0-1342: tRNA preQ134 S-adenosylmethionine ribosyltransferase-isomerase | S-Adenosyl-L-methionine + a 7-aminomethyl-7-deazaguanine at position 34 of a tRNA containing GUN anticodon => adenine + L-methionine + H+ + a tRNA epoxyqueuosine | system | 2.4.99.17 | queA [WP_032942525.1] | -
RXN-12104: epoxyqueuosine reductase | A(H2) + a tRNA epoxyqueuosine => an oxidized electron carrier + H2O + a queuosine34 in tRNA | system | 1.17.99.6 | WP_079934478.1 | -

Genes: queF, WP_079934478.1, tgt, queA